One subsystem of ecModel (SysBioChalmers/EnzymeConstrained_humanModels), a genome-scale metabolic model of Homo sapiens: 289 reactions and 58 genes (part 1 of 2).

reaction | equation | compartment | EC | gene rule | PMID
(arm) | ATP + dUDP -> pmet_HMR_4675 | mitochondria | - | NME1-NME2 or NME3 or NME4 or NME7 or NME6 or NME1 or NME2 | -
(No1) | 1.0522e-06 prot_Q13232 [extracellular] + pmet_HMR_4675 [mitochondria] -> ADP [mitochondria] + dUTP [mitochondria] | several | - | NME3 | -
Ribonucleoside-Diphosphate Reductase (reversible) | dUTP + H2O + mitooxidized thioredoxin -> thioredoxin + UTP | mitochondria | 1.17.4.1 | - | -
Ribonucleoside-Diphosphate Reductase | thioredoxin + UTP -> dUTP + H2O + mitooxidized thioredoxin | mitochondria | 1.17.4.1 | - | -
(arm) | dUTP + H2O -> pmet_HMR_4643 | mitochondria | - | ITPA or DUT | -
(No1) | 4.2735e-07 prot_Q9BY32 [extracellular] + pmet_HMR_4643 [mitochondria] -> dUMP [mitochondria] + H+ [mitochondria] + PPi [mitochondria] | several | - | ITPA | -
(No2) | pmet_HMR_4643 [mitochondria] + 3.0292e-05 prot_P33316 [extracellular] -> dUMP [mitochondria] + H+ [mitochondria] + PPi [mitochondria] | several | - | DUT | -
(arm) | dUTP + H2O + oxidized thioredoxin -> pmet_HMR_6621 | mitochondria | - | (TXN2 or TXN) and RRM2B and RRM1 and RRM2 | -
(No1) | 0.00095785 prot_Q99757 [extracellular] + pmet_HMR_6621 [mitochondria] -> thioredoxin [mitochondria] + UTP [mitochondria] | several | - | TXN2 | -
(reversible) (arm) | thioredoxin + UTP -> pmet_HMR_6621_REV | mitochondria | - | (TXN2 or TXN) and RRM2B and RRM1 and RRM2 | -
(reversible) (No1) | 0.00095785 prot_Q99757 [extracellular] + pmet_HMR_6621_REV [mitochondria] -> dUTP [mitochondria] + H2O [mitochondria] + oxidized thioredoxin [mitochondria] | several | - | TXN2 | -
(reversible) (No2) | 0.00095785 prot_P10599 [extracellular] + 0.00095785 prot_P23921 [extracellular] + 0.00095785 prot_P31350 [extracellular] + 0.00095785 prot_Q7LG56 [extracellular] + pmet_HMR_6621_REV [mitochondria] -> dUTP [mitochondria] + H2O [mitochondria] + oxidized thioredoxin [mitochondria] | several | - | TXN and RRM2B and RRM1 and RRM2 | -
(No2) | 0.00095785 prot_P10599 [extracellular] + 0.00095785 prot_P23921 [extracellular] + 0.00095785 prot_P31350 [extracellular] + 0.00095785 prot_Q7LG56 [extracellular] + pmet_HMR_6621 [mitochondria] -> thioredoxin [mitochondria] + UTP [mitochondria] | several | - | TXN and RRM2B and RRM1 and RRM2 | -
(No2) | 1.0522e-06 prot_O00746 [extracellular] + pmet_HMR_4675 [mitochondria] -> ADP [mitochondria] + dUTP [mitochondria] | several | - | NME4 | -
(No3) | 1.0522e-06 prot_Q9Y5B8 [extracellular] + pmet_HMR_4675 [mitochondria] -> ADP [mitochondria] + dUTP [mitochondria] | several | - | NME7 | -
(No4) | 1.0522e-06 prot_O75414 [extracellular] + pmet_HMR_4675 [mitochondria] -> ADP [mitochondria] + dUTP [mitochondria] | several | - | NME6 | -
(No5) | 1.0522e-06 prot_P15531 [extracellular] + pmet_HMR_4675 [mitochondria] -> ADP [mitochondria] + dUTP [mitochondria] | several | - | NME1 | -
(No6) | 1.0522e-06 prot_P22392 [extracellular] + pmet_HMR_4675 [mitochondria] -> ADP [mitochondria] + dUTP [mitochondria] | several | - | NME2 | -
(arm) | H+ + NADPH + oxidized thioredoxin -> pmet_HMR_3931 | cytosol | - | TXNRD2 or TXNRD3 or TXNRD1 | -
(No1) | pmet_HMR_3931 [cytosol] + 8.3417e-06 prot_Q9NNW7 [extracellular] -> NADP+ [cytosol] + thioredoxin [cytosol] | several | - | TXNRD2 | -
(No2) | pmet_HMR_3931 [cytosol] + 8.3417e-06 prot_Q86VQ6 [extracellular] -> NADP+ [cytosol] + thioredoxin [cytosol] | several | - | TXNRD3 | -
(No3) | pmet_HMR_3931 [cytosol] + 8.3417e-06 prot_Q16881 [extracellular] -> NADP+ [cytosol] + thioredoxin [cytosol] | several | - | TXNRD1 | -
(No1) | ADP [cytosol] + UDP [cytosol] + 1.4775e-06 prot_P30085 [extracellular] -> ATP [cytosol] + UMP [cytosol] | several | - | CMPK1 | -
(arm) | H2O + UMP -> pmet_HMR_3970 | cytosol | - | NT5C2 or NT5C3A or NT5C or NT5E or NT5C3B or NT5M | -
(No1) | 9.6117e-07 prot_P49902 [extracellular] + pmet_HMR_3970 [cytosol] -> Pi [cytosol] + uridine [cytosol] | several | - | NT5C2 | -
(arm) | ITP + uridine -> pmet_HMR_3969 | cytosol | - | UCK1 or UCK2 | -
(No1) | 8.6806e-05 prot_Q9HA47 [extracellular] + pmet_HMR_3969 [cytosol] -> H+ [cytosol] + IDP [cytosol] + UMP [cytosol] | several | - | UCK1 | -
(reversible) (No1) | ATP [cytosol] + UMP [cytosol] + 1.4775e-06 prot_P30085 [extracellular] -> ADP [cytosol] + UDP [cytosol] | several | - | CMPK1 | -
(No2) | 8.6806e-05 prot_Q9BZX2 [extracellular] + pmet_HMR_3969 [cytosol] -> H+ [cytosol] + IDP [cytosol] + UMP [cytosol] | several | - | UCK2 | -
(No1) | Pi [cytosol] + uridine [cytosol] + 7.7375e-06 prot_Q16831 [extracellular] -> ribose-1-phosphate [cytosol] + uracil [cytosol] | several | - | UPP1 | -
(reversible) (No1) | ribose-1-phosphate [cytosol] + uracil [cytosol] + 6.5591e-05 prot_Q16831 [extracellular] -> Pi [cytosol] + uridine [cytosol] | several | - | UPP1 | -
(arm) | ATP + uridine -> pmet_HMR_5299 | cytosol | - | UCK1 or UCK2 or UCKL1 | -
(No1) | 8.6806e-05 prot_Q9HA47 [extracellular] + pmet_HMR_5299 [cytosol] -> ADP [cytosol] + H+ [cytosol] + UMP [cytosol] | several | - | UCK1 | -
(No2) | 8.6806e-05 prot_Q9BZX2 [extracellular] + pmet_HMR_5299 [cytosol] -> ADP [cytosol] + H+ [cytosol] + UMP [cytosol] | several | - | UCK2 | -
(No3) | 8.6806e-05 prot_Q9NWZ5 [extracellular] + pmet_HMR_5299 [cytosol] -> ADP [cytosol] + H+ [cytosol] + UMP [cytosol] | several | - | UCKL1 | -
(arm) | dUTP + uridine -> pmet_HMR_5352 | cytosol | - | UCK1 or UCK2 or UCKL1 | -
(No1) | 8.6806e-05 prot_Q9HA47 [extracellular] + pmet_HMR_5352 [cytosol] -> dUDP [cytosol] + H+ [cytosol] + UMP [cytosol] | several | - | UCK1 | -
(reversible) (arm) | ATP + dUDP -> pmet_HMR_4673_REV | cytosol | - | NME1-NME2 or NME3 or NME4 or NME7 or NME6 or NME1 or NME2 | -
(reversible) (No1) | 1.0522e-06 prot_Q13232 [extracellular] + pmet_HMR_4673_REV [cytosol] -> ADP [cytosol] + dUTP [cytosol] | several | - | NME3 | -
(arm) | ADP + dUTP -> pmet_HMR_4673 | cytosol | - | NME1-NME2 or NME3 or NME4 or NME7 or NME6 or NME1 or NME2 | -
(No1) | 1.9841e-07 prot_Q13232 [extracellular] + pmet_HMR_4673 [cytosol] -> ATP [cytosol] + dUDP [cytosol] | several | - | NME3 | -
(No2) | 1.9841e-07 prot_O00746 [extracellular] + pmet_HMR_4673 [cytosol] -> ATP [cytosol] + dUDP [cytosol] | several | - | NME4 | -
(No3) | 1.9841e-07 prot_Q9Y5B8 [extracellular] + pmet_HMR_4673 [cytosol] -> ATP [cytosol] + dUDP [cytosol] | several | - | NME7 | -
(No4) | 1.9841e-07 prot_O75414 [extracellular] + pmet_HMR_4673 [cytosol] -> ATP [cytosol] + dUDP [cytosol] | several | - | NME6 | -
(No5) | 1.9841e-07 prot_P15531 [extracellular] + pmet_HMR_4673 [cytosol] -> ATP [cytosol] + dUDP [cytosol] | several | - | NME1 | -
(No6) | 1.9841e-07 prot_P22392 [extracellular] + pmet_HMR_4673 [cytosol] -> ATP [cytosol] + dUDP [cytosol] | several | - | NME2 | -
(arm) | cytidine + dUTP -> pmet_HMR_4676 | cytosol | - | UCK1 or UCK2 or UCKL1 | -
(No1) | 8.6806e-05 prot_Q9HA47 [extracellular] + pmet_HMR_4676 [cytosol] -> CMP [cytosol] + dUDP [cytosol] + H+ [cytosol] | several | - | UCK1 | -
(No2) | 8.6806e-05 prot_Q9BZX2 [extracellular] + pmet_HMR_4676 [cytosol] -> CMP [cytosol] + dUDP [cytosol] + H+ [cytosol] | several | - | UCK2 | -
(No3) | 8.6806e-05 prot_Q9NWZ5 [extracellular] + pmet_HMR_4676 [cytosol] -> CMP [cytosol] + dUDP [cytosol] + H+ [cytosol] | several | - | UCKL1 | -
(reversible) (No2) | 1.0522e-06 prot_O00746 [extracellular] + pmet_HMR_4673_REV [cytosol] -> ADP [cytosol] + dUTP [cytosol] | several | - | NME4 | -
(reversible) (No3) | 1.0522e-06 prot_Q9Y5B8 [extracellular] + pmet_HMR_4673_REV [cytosol] -> ADP [cytosol] + dUTP [cytosol] | several | - | NME7 | -
(reversible) (No4) | 1.0522e-06 prot_O75414 [extracellular] + pmet_HMR_4673_REV [cytosol] -> ADP [cytosol] + dUTP [cytosol] | several | - | NME6 | -
(reversible) (No5) | 1.0522e-06 prot_P15531 [extracellular] + pmet_HMR_4673_REV [cytosol] -> ADP [cytosol] + dUTP [cytosol] | several | - | NME1 | -
(reversible) (No6) | 1.0522e-06 prot_P22392 [extracellular] + pmet_HMR_4673_REV [cytosol] -> ADP [cytosol] + dUTP [cytosol] | several | - | NME2 | -
(No2) | 8.6806e-05 prot_Q9BZX2 [extracellular] + pmet_HMR_5352 [cytosol] -> dUDP [cytosol] + H+ [cytosol] + UMP [cytosol] | several | - | UCK2 | -
(No3) | 8.6806e-05 prot_Q9NWZ5 [extracellular] + pmet_HMR_5352 [cytosol] -> dUDP [cytosol] + H+ [cytosol] + UMP [cytosol] | several | - | UCKL1 | -
HMR_4343 | PRPP + uracil -> PPi + UMP | cytosol | 2.4.2.9 | UPRT | -
(reversible) (No1) | H+ [cytosol] + NADPH [cytosol] + uracil [cytosol] + 0.00017361 prot_Q12882 [extracellular] -> 5,6-Dihydrouracil [cytosol] + NADP+ [cytosol] | several | - | DPYD | -
HMR_4346 | 5,6-Dihydrouracil + H2O -> 3-ureidopropionate + H+ | cytosol | 3.5.2.2 | DPYSL2 or DPYSL3 | -
(No1) | 5,6-Dihydrouracil [cytosol] + NADP+ [cytosol] + 0.00069444 prot_Q12882 [extracellular] -> H+ [cytosol] + NADPH [cytosol] + uracil [cytosol] | several | - | DPYD | -
(No2) | 9.6117e-07 prot_Q9H0P0 [extracellular] + pmet_HMR_3970 [cytosol] -> Pi [cytosol] + uridine [cytosol] | several | - | NT5C3A | -
(No3) | 2.8607e-07 prot_Q8TCD5 [extracellular] + pmet_HMR_3970 [cytosol] -> Pi [cytosol] + uridine [cytosol] | several | - | NT5C | -
(No4) | 9.6117e-07 prot_P21589 [extracellular] + pmet_HMR_3970 [cytosol] -> Pi [cytosol] + uridine [cytosol] | several | - | NT5E | -
(No5) | 9.6117e-07 prot_Q969T7 [extracellular] + pmet_HMR_3970 [cytosol] -> Pi [cytosol] + uridine [cytosol] | several | - | NT5C3B | -
(No6) | 2.8607e-07 prot_Q9NPB1 [extracellular] + pmet_HMR_3970 [cytosol] -> Pi [cytosol] + uridine [cytosol] | several | - | NT5M | -
(No1) | 2 ATP [cytosol] + glutamine [cytosol] + H2O [cytosol] + HCO3- [cytosol] + 2.2222e-07 prot_P27708 [extracellular] -> 2 ADP [cytosol] + carbamoyl-phosphate [cytosol] + glutamate [cytosol] + 2 H+ [cytosol] + Pi [cytosol] | several | - | CAD | -
(reversible) (No1) | aspartate [cytosol] + carbamoyl-phosphate [cytosol] + 1.0443e-07 prot_P27708 [extracellular] -> H+ [cytosol] + N-carbamoyl-L-aspartate [cytosol] + Pi [cytosol] | several | - | CAD | -
(No1) | H+ [cytosol] + N-carbamoyl-L-aspartate [cytosol] + Pi [cytosol] + 0.00011201 prot_P27708 [extracellular] -> aspartate [cytosol] + carbamoyl-phosphate [cytosol] | several | - | CAD | -
(reversible) (No1) | H+ [cytosol] + N-carbamoyl-L-aspartate [cytosol] + 0.00011201 prot_P27708 [extracellular] -> (S)-dihydroorotate [cytosol] + H2O [cytosol] | several | - | CAD | -
(No1) | (S)-dihydroorotate [cytosol] + H2O [cytosol] + 0.00014854 prot_P27708 [extracellular] -> H+ [cytosol] + N-carbamoyl-L-aspartate [cytosol] | several | - | CAD | -
(No1) | (S)-dihydroorotate [cytosol] + ubiquinone [mitochondria] + 3.23e-06 prot_Q02127 [extracellular] -> orotate [cytosol] + ubiquinol [mitochondria] | several | - | DHODH | -
(reversible) (No1) | orotate [cytosol] + PRPP [cytosol] + 2.572e-05 prot_P11172 [extracellular] -> orotidine-5-phosphate [cytosol] + PPi [cytosol] | several | - | UMPS | -
(No1) | H+ [cytosol] + orotidine-5-phosphate [cytosol] + 3.4294e-05 prot_P11172 [extracellular] -> CO2 [cytosol] + UMP [cytosol] | several | - | UMPS | -
(No1) | orotidine-5-phosphate [cytosol] + PPi [cytosol] + 3.4294e-05 prot_P11172 [extracellular] -> orotate [cytosol] + PRPP [cytosol] | several | - | UMPS | -
(reversible) (No1) | orotate [cytosol] + ubiquinol [mitochondria] + 3.7037e-06 prot_Q02127 [extracellular] -> (S)-dihydroorotate [cytosol] + ubiquinone [mitochondria] | several | - | DHODH | -
(arm) | H2O + UDP -> pmet_HMR_4059 | endoplasmic reticulum | - | ENTPD2 or CANT1 or ENTPD5 or ENTPD4 or ENTPD6 | -
(No1) | 3.4336e-06 prot_Q9Y5L3 [extracellular] + pmet_HMR_4059 [endoplasmic reticulum] -> H+ [endoplasmic reticulum] + Pi [endoplasmic reticulum] + UMP [endoplasmic reticulum] | several | - | ENTPD2 | -
(No2) | 1.1671e-06 prot_Q8WVQ1 [extracellular] + pmet_HMR_4059 [endoplasmic reticulum] -> H+ [endoplasmic reticulum] + Pi [endoplasmic reticulum] + UMP [endoplasmic reticulum] | several | - | CANT1 | -
(No3) | 7.2527e-08 prot_O75356 [extracellular] + pmet_HMR_4059 [endoplasmic reticulum] -> H+ [endoplasmic reticulum] + Pi [endoplasmic reticulum] + UMP [endoplasmic reticulum] | several | - | ENTPD5 | -
(No4) | 1.1671e-06 prot_Q9Y227 [extracellular] + pmet_HMR_4059 [endoplasmic reticulum] -> H+ [endoplasmic reticulum] + Pi [endoplasmic reticulum] + UMP [endoplasmic reticulum] | several | - | ENTPD4 | -
(No5) | 1.1671e-06 prot_O75354 [extracellular] + pmet_HMR_4059 [endoplasmic reticulum] -> H+ [endoplasmic reticulum] + Pi [endoplasmic reticulum] + UMP [endoplasmic reticulum] | several | - | ENTPD6 | -
(arm) | H2O + UDP -> pmet_HMR_4060 | extracellular | - | ENTPD2 or CANT1 or ENTPD5 or ENTPD4 or ENTPD6 | -
(No1) | 3.4336e-06 prot_Q9Y5L3 + pmet_HMR_4060 -> H+ + Pi + UMP | extracellular | - | ENTPD2 | -
(No2) | 1.1671e-06 prot_Q8WVQ1 + pmet_HMR_4060 -> H+ + Pi + UMP | extracellular | - | CANT1 | -
(No3) | 7.2527e-08 prot_O75356 + pmet_HMR_4060 -> H+ + Pi + UMP | extracellular | - | ENTPD5 | -
(No4) | 1.1671e-06 prot_Q9Y227 + pmet_HMR_4060 -> H+ + Pi + UMP | extracellular | - | ENTPD4 | -
(No5) | 1.1671e-06 prot_O75354 + pmet_HMR_4060 -> H+ + Pi + UMP | extracellular | - | ENTPD6 | -
(No1) | H2O [cytosol] + UDP-glucose [cytosol] + 2.8637e-06 prot_O95848 [extracellular] -> glucose-1-phosphate [cytosol] + 2 H+ [cytosol] + UMP [cytosol] | several | - | NUDT14 | -
(arm) | CMP + H2O -> pmet_HMR_4177 | cytosol | - | NT5C2 or NT5C3A or NT5C or NT5E or NT5C3B or RBAK or NT5M | -
(No1) | 9.6117e-07 prot_P49902 [extracellular] + pmet_HMR_4177 [cytosol] -> cytidine [cytosol] + Pi [cytosol] | several | - | NT5C2 | -
(arm) | cytidine + GTP -> pmet_HMR_4182 | cytosol | - | FAM20B or FN3KRP or NOL9 or FN3K or FGGY | -
(No1) | pmet_HMR_4182 [cytosol] + 8.6806e-05 prot_O75063 [extracellular] -> CMP [cytosol] + GDP [cytosol] + H+ [cytosol] | several | - | FAM20B | -
(No2) | pmet_HMR_4182 [cytosol] + 8.6806e-05 prot_Q9HA64 [extracellular] -> CMP [cytosol] + GDP [cytosol] + H+ [cytosol] | several | - | FN3KRP | -
(No3) | pmet_HMR_4182 [cytosol] + 8.6806e-05 prot_Q5SY16 [extracellular] -> CMP [cytosol] + GDP [cytosol] + H+ [cytosol] | several | - | NOL9 | -
(No4) | pmet_HMR_4182 [cytosol] + 8.6806e-05 prot_Q9H479 [extracellular] -> CMP [cytosol] + GDP [cytosol] + H+ [cytosol] | several | - | FN3K | -
(No5) | pmet_HMR_4182 [cytosol] + 8.6806e-05 prot_Q96C11 [extracellular] -> CMP [cytosol] + GDP [cytosol] + H+ [cytosol] | several | - | FGGY | -
(No1) | cytidine [cytosol] + H2O [cytosol] + 5.787e-05 prot_P32320 [extracellular] -> NH3 [cytosol] + uridine [cytosol] | several | - | CDA | -
(No2) | 9.6117e-07 prot_Q9H0P0 [extracellular] + pmet_HMR_4177 [cytosol] -> cytidine [cytosol] + Pi [cytosol] | several | - | NT5C3A | -
(No3) | 2.8607e-07 prot_Q8TCD5 [extracellular] + pmet_HMR_4177 [cytosol] -> cytidine [cytosol] + Pi [cytosol] | several | - | NT5C | -
(No4) | 9.6117e-07 prot_P21589 [extracellular] + pmet_HMR_4177 [cytosol] -> cytidine [cytosol] + Pi [cytosol] | several | - | NT5E | -
(No5) | 9.6117e-07 prot_Q969T7 [extracellular] + pmet_HMR_4177 [cytosol] -> cytidine [cytosol] + Pi [cytosol] | several | - | NT5C3B | -
(No6) | 2.8607e-07 prot_Q9NYW8 [extracellular] + pmet_HMR_4177 [cytosol] -> cytidine [cytosol] + Pi [cytosol] | several | - | RBAK | -
(No7) | 2.8607e-07 prot_Q9NPB1 [extracellular] + pmet_HMR_4177 [cytosol] -> cytidine [cytosol] + Pi [cytosol] | several | - | NT5M | -
(arm) | CMP + H2O -> pmet_HMR_4179 | extracellular | - | NT5C2 or NT5C3A or NT5C or NT5E or NT5C3B or RBAK or NT5M | -
(No1) | 9.6117e-07 prot_P49902 + pmet_HMR_4179 -> cytidine + Pi | extracellular | - | NT5C2 | -
(No2) | 9.6117e-07 prot_Q9H0P0 + pmet_HMR_4179 -> cytidine + Pi | extracellular | - | NT5C3A | -
(No3) | 2.8607e-07 prot_Q8TCD5 + pmet_HMR_4179 -> cytidine + Pi | extracellular | - | NT5C | -
(No4) | 9.6117e-07 prot_P21589 + pmet_HMR_4179 -> cytidine + Pi | extracellular | - | NT5E | -
(No5) | 9.6117e-07 prot_Q969T7 + pmet_HMR_4179 -> cytidine + Pi | extracellular | - | NT5C3B | -
(No6) | 2.8607e-07 prot_Q9NYW8 + pmet_HMR_4179 -> cytidine + Pi | extracellular | - | RBAK | -
(No7) | 2.8607e-07 prot_Q9NPB1 + pmet_HMR_4179 -> cytidine + Pi | extracellular | - | NT5M | -
(No1) | H2O + UTP + 2.924e-06 prot_Q9BY32 -> H+ + PPi + UMP | extracellular | - | ITPA | -
(No1) | H+ [mitochondria] + NADH [mitochondria] + thymine [mitochondria] + 0.00024958 prot_Q12882 [extracellular] -> dihydrothymine [mitochondria] + NAD+ [mitochondria] | several | - | DPYD | -
(arm) | thioredoxin + UTP -> pmet_HMR_6622 | nucleus | - | (TXN2 or TXN) and RRM2B and RRM1 and RRM2 | -
(No1) | 0.00095785 prot_Q99757 [extracellular] + pmet_HMR_6622 [nucleus] -> dUTP [nucleus] + H2O [nucleus] + oxidized thioredoxin [nucleus] | several | - | TXN2 | -
(No2) | 0.00095785 prot_P10599 [extracellular] + 0.00095785 prot_P23921 [extracellular] + 0.00095785 prot_P31350 [extracellular] + 0.00095785 prot_Q7LG56 [extracellular] + pmet_HMR_6622 [nucleus] -> dUTP [nucleus] + H2O [nucleus] + oxidized thioredoxin [nucleus] | several | - | TXN and RRM2B and RRM1 and RRM2 | -
(No1) | deoxyuridine [mitochondria] + dGTP [mitochondria] + 5.2411e-05 prot_O00142 [extracellular] -> dGDP [mitochondria] + dUMP [mitochondria] + H+ [mitochondria] | several | - | TK2 | -
(reversible) (arm) | ATP + UDP -> pmet_HMR_4006_REV | cytosol | - | NME1-NME2 or NME3 or NME4 or NME7 or NME6 or NME1 or NME2 | -
(reversible) (No1) | 1.0522e-06 prot_Q13232 [extracellular] + pmet_HMR_4006_REV [cytosol] -> ADP [cytosol] + UTP [cytosol] | several | - | NME3 | -
(arm) | ADP + UTP -> pmet_HMR_4006 | cytosol | - | NME1-NME2 or NME3 or NME4 or NME7 or NME6 or NME1 or NME2 | -
(No1) | 1.9841e-07 prot_Q13232 [extracellular] + pmet_HMR_4006 [cytosol] -> ATP [cytosol] + UDP [cytosol] | several | - | NME3 | -
(No2) | 1.9841e-07 prot_O00746 [extracellular] + pmet_HMR_4006 [cytosol] -> ATP [cytosol] + UDP [cytosol] | several | - | NME4 | -
(No3) | 1.9841e-07 prot_Q9Y5B8 [extracellular] + pmet_HMR_4006 [cytosol] -> ATP [cytosol] + UDP [cytosol] | several | - | NME7 | -
(No4) | 1.9841e-07 prot_O75414 [extracellular] + pmet_HMR_4006 [cytosol] -> ATP [cytosol] + UDP [cytosol] | several | - | NME6 | -
(No5) | 1.9841e-07 prot_P15531 [extracellular] + pmet_HMR_4006 [cytosol] -> ATP [cytosol] + UDP [cytosol] | several | - | NME1 | -
(No6) | 1.9841e-07 prot_P22392 [extracellular] + pmet_HMR_4006 [cytosol] -> ATP [cytosol] + UDP [cytosol] | several | - | NME2 | -
(arm) | ATP + NH3 + UTP -> pmet_HMR_4032 | cytosol | - | CTPS2 or CTPS1 | -
(No1) | pmet_HMR_4032 [cytosol] + 1.9841e-05 prot_Q9NRF8 [extracellular] -> ADP [cytosol] + CTP [cytosol] + H+ [cytosol] + Pi [cytosol] | several | - | CTPS2 | -
(arm) | ADP + CTP -> pmet_HMR_4028 | cytosol | - | NME1-NME2 or NME3 or NME4 or NME7 or NME6 or NME1 or NME2 | -
(No1) | 1.213e-06 prot_Q13232 [extracellular] + pmet_HMR_4028 [cytosol] -> ATP [cytosol] + CDP [cytosol] | several | - | NME3 | -
(reversible) (arm) | ATP + CDP -> pmet_HMR_4028_REV | cytosol | - | NME1-NME2 or NME3 or NME4 or NME7 or NME6 or NME1 or NME2 | -
(reversible) (No1) | 1.0522e-06 prot_Q13232 [extracellular] + pmet_HMR_4028_REV [cytosol] -> ADP [cytosol] + CTP [cytosol] | several | - | NME3 | -
(reversible) (No2) | 1.0522e-06 prot_O00746 [extracellular] + pmet_HMR_4028_REV [cytosol] -> ADP [cytosol] + CTP [cytosol] | several | - | NME4 | -
(reversible) (No3) | 1.0522e-06 prot_Q9Y5B8 [extracellular] + pmet_HMR_4028_REV [cytosol] -> ADP [cytosol] + CTP [cytosol] | several | - | NME7 | -
(reversible) (No4) | 1.0522e-06 prot_O75414 [extracellular] + pmet_HMR_4028_REV [cytosol] -> ADP [cytosol] + CTP [cytosol] | several | - | NME6 | -
(reversible) (No5) | 1.0522e-06 prot_P15531 [extracellular] + pmet_HMR_4028_REV [cytosol] -> ADP [cytosol] + CTP [cytosol] | several | - | NME1 | -
(reversible) (No6) | 1.0522e-06 prot_P22392 [extracellular] + pmet_HMR_4028_REV [cytosol] -> ADP [cytosol] + CTP [cytosol] | several | - | NME2 | -
(No2) | 1.213e-06 prot_O00746 [extracellular] + pmet_HMR_4028 [cytosol] -> ATP [cytosol] + CDP [cytosol] | several | - | NME4 | -
(No3) | 1.213e-06 prot_Q9Y5B8 [extracellular] + pmet_HMR_4028 [cytosol] -> ATP [cytosol] + CDP [cytosol] | several | - | NME7 | -
(No4) | 1.213e-06 prot_O75414 [extracellular] + pmet_HMR_4028 [cytosol] -> ATP [cytosol] + CDP [cytosol] | several | - | NME6 | -
(No5) | 1.213e-06 prot_P15531 [extracellular] + pmet_HMR_4028 [cytosol] -> ATP [cytosol] + CDP [cytosol] | several | - | NME1 | -
(No6) | 1.213e-06 prot_P22392 [extracellular] + pmet_HMR_4028 [cytosol] -> ATP [cytosol] + CDP [cytosol] | several | - | NME2 | -
(No2) | pmet_HMR_4032 [cytosol] + 1.9841e-05 prot_P17812 [extracellular] -> ADP [cytosol] + CTP [cytosol] + H+ [cytosol] + Pi [cytosol] | several | - | CTPS1 | -
(arm) | ATP + glutamine + H2O + UTP -> pmet_HMR_4194 | cytosol | - | CTPS2 or CTPS1 | -
(No1) | 1.9841e-05 prot_Q9NRF8 [extracellular] + pmet_HMR_4194 [cytosol] -> ADP [cytosol] + CTP [cytosol] + glutamate [cytosol] + 2 H+ [cytosol] + Pi [cytosol] | several | - | CTPS2 | -

Subsystem: Pyrimidine metabolism